One subsystem of 813.94 (emmamglass/PATHGENN), a genome-scale metabolic model of Chlamydia trachomatis: 4 reactions and 3 genes.
The model file names no subsystems; reactions are grouped by the subsystem or pathway that their identifiers have in BiGG, VMH, KEGG or MetaCyc, so a group may be only a fragment of its pathway.
Gene identifiers with a prefix, such as ctrd:SOTOND1_00349, appear to be sequence matches in KEGG and can belong to other species.

reaction | equation | compartment | EC | gene rule | PMID
1-Deoxy-D-Xylulose-5-Phosphate Synthase | Glyceraldehyde3-phosphate + Pyruvate + H+ => 1-deoxy-D-xylulose5-phosphate + CO2 | cytosol | 2.2.1.7 | ctrd:SOTOND1_00349 | -
Thiamin Diphosphate Phosphohydrolase | TPP + H2O <=> Phosphate + H+ + Thiamine phosphate | cytosol | 3.6.1.15 | psuu:Psuf_007680 | -
Rxnqt-4191.D | Thiamine phosphate + H2O => Thiamin + Phosphate + H+ | cytosol | 3.1.3.-, 3.1.3.100, 3.1.3.2 | psuu:Psuf_007680 | -
glycine oxidase | Glycine => Iminoglycine + 2 H+ | cytosol | 1.4.3.19 | req:REQ_39050 | -

Genes: ctrd:SOTOND1_00349, psuu:Psuf_007680, req:REQ_39050

Subsystem: Thiamine metabolism